AGORA2 Streptococcus agalactiae CCUG 37740: Glyoxylate and dicarboxylate metabolism
Organism: Streptococcus agalactiae CCUG 37740
4 reactions and 4 genes.

1. Glyoxylate Oxidase
   glyoxylate + H2O + NAD+ -> 2 H+ + NADH + oxalate(2-)  (cytosol)
   Genes: WP_000323650.1

2. Glycolate dehydrogenase (NAD), EC 1.1.1.26
   glyoxylate + H+ + NADH -> glycolate + NAD+  (cytosol)
   Genes: (SAG0063_RS120065 and SAG0063_RS120065) or SAG0063_RS120065

3. Glycolate Dehydrogenase (NADP), EC 1.1.1.79
   glyoxylate + H+ + NADPH -> glycolate + NADP+  (cytosol)
   Genes: SAG0063_RS120065 and SAG0063_RS120065

4. hydroxypyruvate isomerase, EC 5.3.1.22
   3-hydroxypyruvate <-> 2-Hydroxy-3-oxopropanoate  (cytosol)
   Genes: lacA [WP_000152527.1] or WP_000686152.1

Genes: WP_000323650.1, SAG0063_RS120065, lacA, WP_000686152.1